# Degradation of aromatic compounds - Aromatoleum aromaticum
KEGG pathway eba01220
Organism: Aromatoleum aromaticum (Prokaryotes > Bacteria > Betaproteobacteria > Aromatoleum)
The steps and any description are KEGG's general ones. This genome's genes are matched to them by orthology.
Class: Pathway map

Microorganisms are known to be capable of degrading diverse chemical substances including man-made chemicals in the environment that are mostly aromatic compounds. This diagram illustrates combination patterns of reaction modules for biodegradation of aromatic compounds, consisting of three main types of ring dihydroxylation modules, followed by meta- or ortho-cleavage modules, together with an optional preprocessing module for converting methyl group to carboxyl group on the aromatic ring.

Toluene degradation, anaerobic, toluene => benzoyl-CoA (module M00418, complete in this genome)
1. Toluene => Benzylsuccinate. Toluene + Fumarate <=> Benzylsuccinate (R05598, EC 4.1.99.11). Catalysed by benzylsuccinate synthase alpha subunit: bssA (c2A304).
2. Benzylsuccinate => Benzylsuccinyl-CoA. Benzylsuccinate + Succinyl-CoA <=> Benzylsuccinyl-CoA + Succinate (R05588, EC 2.8.3.15). Catalysed by benzylsuccinate CoA-transferase BbsE subunit: bbsE (c2A312); benzylsuccinate CoA-transferase BbsF subunit: bbsF (c2A311).
3. Benzylsuccinyl-CoA => E-Phenylitaconyl-CoA. Benzylsuccinyl-CoA + 2 Electron-transferring flavoprotein <=> E-Phenylitaconyl-CoA + 2 Reduced electron-transferring flavoprotein (R05584, EC 1.3.8.3). Catalysed by (R)-benzylsuccinyl-CoA dehydrogenase: bbsG (c2A310).
4. E-Phenylitaconyl-CoA => (2S)-[(R)-Hydroxy(phenyl)methyl]succinyl-CoA. E-Phenylitaconyl-CoA + H2O <=> (2S)-[(R)-Hydroxy(phenyl)methyl]succinyl-CoA (R05599, EC 4.2.1.180). Catalysed by (E)-benzylidenesuccinyl-CoA hydratase: bbsH (c2A309).
5. (2S)-[(R)-Hydroxy(phenyl)methyl]succinyl-CoA => (S)-2-Benzoylsuccinyl-CoA. (2S)-[(R)-Hydroxy(phenyl)methyl]succinyl-CoA + NAD+ <=> (S)-2-Benzoylsuccinyl-CoA + NADH + H+ (R05575, EC 1.1.1.429). Catalysed by (2S)-[(R)-hydroxy(phenyl)methyl]-succinyl-CoA dehydrogenase BbsC subunit: bbsC (c2A314); (2S)-[(R)-hydroxy(phenyl)methyl]-succinyl-CoA dehydrogenase BbsD subunit: bbsD (c2A313).
6. (S)-2-Benzoylsuccinyl-CoA => Benzoyl-CoA. (S)-2-Benzoylsuccinyl-CoA + CoA <=> Benzoyl-CoA + Succinyl-CoA (R05587, EC 2.3.1.310). Catalysed by benzoylsuccinyl-CoA thiolase BbsA subunit: bbsA (c2A316); benzoylsuccinyl-CoA thiolase BbsB subunit: bbsB (c2A315).

Benzoyl-CoA degradation, benzoyl-CoA => 3-hydroxypimeloyl-CoA (module M00541, complete in this genome)
1. Benzoyl-CoA => Cyclohexa-1,5-diene-1-carbonyl-CoA. Benzoyl-CoA + Reduced ferredoxin + 2 ATP + 2 H2O <=> Cyclohexa-1,5-diene-1-carbonyl-CoA + Oxidized ferredoxin + 2 Orthophosphate + 2 ADP (R02451, EC 1.3.7.8). Catalysed by benzoyl-CoA reductase subunit C: bcrC (ebA5282), bcrC (ebA748); benzoyl-CoA reductase subunit B: bcrB (ebA5284), bcrB (ebA746); benzoyl-CoA reductase subunit A: bcrA (ebA5287), bcrA (ebA742); benzoyl-CoA reductase subunit D: bcrD (ebA5286), bcrD (ebA744).
2. Cyclohexa-1,5-diene-1-carbonyl-CoA => 6-Hydroxycyclohex-1-ene-1-carbonyl-CoA. Cyclohexa-1,5-diene-1-carbonyl-CoA + H2O <=> 6-Hydroxycyclohex-1-ene-1-carbonyl-CoA (R05597, EC 4.2.1.100). Catalysed by cyclohexa-1,5-dienecarbonyl-CoA hydratase: dch (ebA5296).
3. 6-Hydroxycyclohex-1-ene-1-carbonyl-CoA => 6-Oxocyclohex-1-ene-1-carbonyl-CoA. 6-Hydroxycyclohex-1-ene-1-carbonyl-CoA + NAD+ <=> 6-Oxocyclohex-1-ene-1-carbonyl-CoA + NADH + H+ (R05581, EC 1.1.1.368). Catalysed by 6-hydroxycyclohex-1-ene-1-carbonyl-CoA dehydrogenase: had (ebA5297).
4. 6-Oxocyclohex-1-ene-1-carbonyl-CoA => 3-Hydroxypimeloyl-CoA. 6-Oxocyclohex-1-ene-1-carbonyl-CoA + 2 H2O <=> 3-Hydroxypimeloyl-CoA (R05594, EC 3.7.1.21). Catalysed by 6-oxocyclohex-1-ene-carbonyl-CoA hydrolase: oah (ebA5298).

Benzoate degradation, cyclohexanecarboxylic acid =>pimeloyl-CoA (module M00540, complete in this genome)
1. Cyclohexane-1-carboxylate => Cyclohexane-1-carbonyl-CoA. Cyclohexane-1-carboxylate + CoA + ATP <=> Cyclohexane-1-carbonyl-CoA + AMP + Diphosphate (R05620, EC 6.2.1.-). Catalysed by cyclohexanecarboxylate-CoA ligase: aliA (ebA1960).
2. Cyclohexane-1-carbonyl-CoA => Cyclohex-1-ene-1-carbonyl-CoA. Cyclohexane-1-carbonyl-CoA + Acceptor <=> Cyclohex-1-ene-1-carbonyl-CoA + Reduced acceptor (R05619, EC 1.3.-.-). Catalysed by cyclohexanecarboxyl-CoA dehydrogenase: badJ (ebA1959).
3. Cyclohex-1-ene-1-carbonyl-CoA => 2-Hydroxycyclohexane-1-carbonyl-CoA. Cyclohex-1-ene-1-carbonyl-CoA + H2O <=> 2-Hydroxycyclohexane-1-carbonyl-CoA (R05600, EC 4.2.1.-). Catalysed by cyclohex-1-ene-1-carboxyl-CoA hydratase: badK (ebA1961).
4. 2-Hydroxycyclohexane-1-carbonyl-CoA => 2-Oxocyclohexane-1-carbonyl-CoA. 2-Hydroxycyclohexane-1-carbonyl-CoA + NAD+ <=> 2-Oxocyclohexane-1-carbonyl-CoA + NADH + H+ (R05582, EC 1.1.1.-). Catalysed by 2-hydroxycyclohexanecarboxyl-CoA dehydrogenase: badH (ebA1956), ebA723.
5. 2-Oxocyclohexane-1-carbonyl-CoA => Pimeloyl-CoA. 2-Oxocyclohexane-1-carbonyl-CoA + H2O <=> Pimeloyl-CoA (R05592, EC 3.1.2.-). Catalysed by 2-ketocyclohexanecarboxyl-CoA hydrolase: badI (ebA1954).

Xylene degradation, xylene => methylbenzoate (module M00537, partly present)
1. p-Xylene => 4-Methylbenzyl alcohol. Reaction R05288. No gene is listed for this step.
2. 4-Methylbenzyl alcohol => p-Tolualdehyde. 4-Methylbenzyl alcohol + NAD+ <=> p-Tolualdehyde + NADH + H+ (R05282, EC 1.1.1.90). Catalysed by aryl-alcohol dehydrogenase: adh (ebA3166).
3. p-Tolualdehyde => Toluate. p-Tolualdehyde + NADP+ + H2O <=> Toluate + NADPH + H+ (R05289, EC 1.2.1.28). Catalysed by benzaldehyde dehydrogenase (NAD): ald (ebA5642).
4. New starting compound: o-Xylene => 2-Methylbenzyl alcohol. Reaction R05442. No gene is listed for this step.
5. 2-Methylbenzyl alcohol => 2-Methylbenzaldehyde. 2-Methylbenzyl alcohol + NAD+ <=> 2-Methylbenzaldehyde + NADH + H+ (R05348, EC 1.1.1.90). Catalysed by aryl-alcohol dehydrogenase: adh.
6. 2-Methylbenzaldehyde => o-Toluate. 2-Methylbenzaldehyde + NADP+ + H2O <=> o-Toluate + NADPH + H+ (R05663, EC 1.2.1.28). Catalysed by benzaldehyde dehydrogenase (NAD): ald.
7. New starting compound: m-Xylene => 3-Methylbenzyl alcohol. Reaction R05443. No gene is listed for this step.
8. 3-Methylbenzyl alcohol => 3-Methylbenzaldehyde. 3-Methylbenzyl alcohol + NAD+ <=> 3-Methylbenzaldehyde + NADH + H+ (R05347, EC 1.1.1.90). Catalysed by aryl-alcohol dehydrogenase: adh.
9. 3-Methylbenzaldehyde => m-Methylbenzoate. 3-Methylbenzaldehyde + NADP+ + H2O <=> m-Methylbenzoate + NADPH + H+ (R05664, EC 1.2.1.28). Catalysed by benzaldehyde dehydrogenase (NAD): ald.

Toluene degradation, toluene => benzoate (module M00538, partly present)
1. Toluene => Benzyl alcohol. Reaction R02550. No gene is listed for this step.
2. Benzyl alcohol => Benzaldehyde. Benzyl alcohol + NAD+ <=> Benzaldehyde + NADH + H+ (R01763, EC 1.1.1.90). Catalysed by aryl-alcohol dehydrogenase: adh.
3. Benzaldehyde => Benzoate. Benzaldehyde + NAD+ + H2O <=> Benzoate + NADH + H+ (R01419, EC 1.2.1.28). Catalysed by benzaldehyde dehydrogenase (NAD): ald.

Further reactions
* trans-3-Hydroxycinnamate => trans-2,3-Dihydroxycinnamate. trans-3-Hydroxycinnamate + Oxygen + NADH + H+ <=> trans-2,3-Dihydroxycinnamate + H2O + NAD+ (R06787, EC 1.14.13.127). Catalysed by 3-(3-hydroxy-phenyl)propionate hydroxylase: ebA3297.
* 4-Hydroxybenzoyl-CoA => Benzoyl-CoA. 4-Hydroxybenzoyl-CoA + Reduced ferredoxin <=> Benzoyl-CoA + Oxidized ferredoxin + H2O (R05316, EC 1.1.7.1). Catalysed by 4-hydroxybenzoyl-CoA reductase subunit gamma: hcrC (ebA3604); 4-hydroxybenzoyl-CoA reductase subunit alpha: hcrA (ebA3603); 4-hydroxybenzoyl-CoA reductase subunit beta: hcrB (ebA3602).
* 3-Hydroxybenzaldehyde => 3-Hydroxybenzoate. 3-Hydroxybenzaldehyde + NAD+ + H2O <=> 3-Hydroxybenzoate + NADH + H+ (R07667, EC 1.2.1.28). Catalysed by benzaldehyde dehydrogenase (NAD): ald.
* Phenol => 4-Hydroxybenzoate. 4-Hydroxybenzoate <=> Phenol + CO2 (R01238, EC 4.1.1.61). Catalysed by flavin prenyltransferase: ppcY (ebA3133), ubiX (ebA5680), ubiX_R (p2A113), ubiX_R (p2A138).
* Ethylbenzene => (S)-1-Phenylethanol. Ethylbenzene + H2O + Acceptor <=> (S)-1-Phenylethanol + Reduced acceptor (R05745, EC 1.17.99.2). Catalysed by ethylbenzene hydroxylase subunit alpha: ebdA (c1A65); ethylbenzene hydroxylase subunit beta: ebdB (c1A63); ethylbenzene hydroxylase subunit gamma: ebdC (c1A62).
* (S)-1-Phenylethanol => Acetophenone. (S)-1-Phenylethanol + NAD+ <=> Acetophenone + NADH + H+ (R05352, EC 1.1.1.311). Catalysed by (S)-1-phenylethanol dehydrogenase: ped (c1A58).
* Acetophenone => 3-Oxo-3-phenylpropanoate. 2 ATP + Acetophenone + HCO3- + H2O + H+ <=> 2 ADP + 2 Orthophosphate + 3-Oxo-3-phenylpropanoate (R05453, EC 6.4.1.8). Catalysed by acetophenone carboxylase: apc4 (c1A100), apc3 (c1A102), apc1 (c1A105), apc2 (c1A200), apc5 (c1A97).
* 3-Oxo-3-phenylpropanoate => Benzoylacetyl-CoA. 3-Oxo-3-phenylpropanoate + CoA + ATP <=> Diphosphate + Benzoylacetyl-CoA + AMP (R05452, EC 6.2.1.-). Catalysed by benzoylacetate-CoA ligase: bal (c1A95).
* 3-(3-Hydroxyphenyl)propanoic acid => 3-(2,3-Dihydroxyphenyl)propanoate. 3-(3-Hydroxyphenyl)propanoic acid + Oxygen + NADH + H+ <=> 3-(2,3-Dihydroxyphenyl)propanoate + H2O + NAD+ (R06786, EC 1.14.13.127). Catalysed by 3-(3-hydroxy-phenyl)propionate hydroxylase: ebA3297.
* 1-Hydroxymethylnaphthalene => 1-Naphthaldehyde. 1-Hydroxymethylnaphthalene + NAD+ <=> 1-Naphthaldehyde + NADH + H+ (R06917, EC 1.1.1.1). Catalysed by S-(hydroxymethyl)glutathione dehydrogenase / alcohol dehydrogenase: fdhG (ebA5713); alcohol dehydrogenase: adhB (ebA4623).
* (2-Naphthyl)methanol => 2-Naphthaldehyde. (2-Naphthyl)methanol + NAD+ <=> 2-Naphthaldehyde + NADH + H+ (R06927, EC 1.1.1.1). Catalysed by S-(hydroxymethyl)glutathione dehydrogenase / alcohol dehydrogenase: fdhG; alcohol dehydrogenase: adhB.

Other genes on the map
* bssB (c2A305): beta-Subunit of benzylsuccinate synthase [K29040; EC 4.1.99.11]
* bssC (c2A303): gamma-Subunit of benzylsuccinate synthase [K29041; EC 4.1.99.11]

Modules complete in this genome
* Toluene degradation, anaerobic, toluene => benzoyl-CoA (M00418)
* Benzoate degradation, cyclohexanecarboxylic acid =>pimeloyl-CoA (M00540)
* Benzoyl-CoA degradation, benzoyl-CoA => 3-hydroxypimeloyl-CoA (M00541)
